A KEGG organism pathway
Organism: Pseudonocardia sp. DSM 110487 (Prokaryotes > Bacteria > Actinomycetota > Pseudonocardia)
Projected from a reference pathway through KEGG orthologs, so not all of it need apply to this organism.
Only part of this genome's gene assignments is listed here.

[Reaction sequence 1]
1. D-Galactose <=> alpha-D-Galactose (R10619, EC 5.1.3.3). Catalysed by aldose 1-epimerase: K1T35_26130, K1T35_35225.
2. alpha-D-Galactose => alpha-D-Galactose 1-phosphate. ATP + alpha-D-Galactose <=> ADP + alpha-D-Galactose 1-phosphate (R01092, EC 2.7.1.6). Catalysed by galactokinase: galK (K1T35_13170).
3. alpha-D-Galactose 1-phosphate + UDP-glucose <=> UDP-alpha-D-galactose + D-Glucose 1-phosphate. UDP-glucose + alpha-D-Galactose 1-phosphate <=> D-Glucose 1-phosphate + UDP-alpha-D-galactose (R00955, EC 2.7.7.12). Catalysed by UDPglucose--hexose-1-phosphate uridylyltransferase: galT (K1T35_13175).
4. UDP-alpha-D-galactose <=> UDP-glucose. UDP-glucose <=> UDP-alpha-D-galactose (R00291, EC 5.1.3.2). Catalysed by UDP-glucose 4-epimerase: K1T35_00550, galE (K1T35_33780), K1T35_39905, K1T35_44395.

[Further reactions]
- UDP-alpha-D-galactose <=> UDP-alpha-D-galactofuranose (R00505, EC 5.4.99.9). Catalysed by UDP-galactopyranose mutase: glf (K1T35_00640).
- D-Galactonate => 2-Dehydro-3-deoxy-D-galactonate. D-Galactonate <=> 2-Dehydro-3-deoxy-D-galactonate + H2O (R03033, EC 4.2.1.6). Catalysed by galactonate dehydratase: K1T35_01245, dgoD (K1T35_29085), K1T35_37045.
- D-Tagatose 6-phosphate <=> D-Tagatose 1,6-bisphosphate. D-Tagatose 6-phosphate + ATP <=> D-Tagatose 1,6-bisphosphate + ADP (R03236, EC 2.7.1.11). Catalysed by 6-phosphofructokinase 1: K1T35_08305; ATP-dependent phosphofructokinase / diphosphate-dependent phosphofructokinase: K1T35_41320.
- D-Tagatose 6-phosphate <=> D-Tagatose 1,6-bisphosphate. CTP + D-Tagatose 6-phosphate <=> CDP + D-Tagatose 1,6-bisphosphate (R03237, EC 2.7.1.11). Catalysed by 6-phosphofructokinase 1: K1T35_08305.
- D-Tagatose 6-phosphate <=> D-Tagatose 1,6-bisphosphate. UTP + D-Tagatose 6-phosphate <=> UDP + D-Tagatose 1,6-bisphosphate (R03238, EC 2.7.1.11). Catalysed by 6-phosphofructokinase 1: K1T35_08305.
- D-Tagatose 6-phosphate <=> D-Tagatose 1,6-bisphosphate. ITP + D-Tagatose 6-phosphate <=> IDP + D-Tagatose 1,6-bisphosphate (R03239, EC 2.7.1.11). Catalysed by 6-phosphofructokinase 1: K1T35_08305.
- D-Galactose <=> D-Tagatose (R13545, EC 5.3.1.4). Catalysed by L-arabinose isomerase: K1T35_15030, araA (K1T35_26125).
- Lactose => alpha-D-Glucose + D-Galactose. Lactose + H2O <=> alpha-D-Glucose + D-Galactose (R01678, EC 3.2.1.23). Catalysed by beta-galactosidase: K1T35_46790.
- alpha-D-Glucose <=> alpha-D-Glucose 6-phosphate. ATP + alpha-D-Glucose <=> ADP + alpha-D-Glucose 6-phosphate (R01786, EC 2.7.1.2). Catalysed by glucokinase: K1T35_11785, K1T35_22935, K1T35_30445, K1T35_33190.
- Galactan => D-Galactose. Galactan + H2O <=> D-Galactose + Galactan (R01105, EC 3.2.1.23). Catalysed by beta-galactosidase: K1T35_46790; beta-galactosidase: K1T35_13185, K1T35_37800.
- alpha-D-Galactosyl-(1->3)-1D-myo-inositol <=> D-Galactose + myo-Inositol. alpha-D-Galactosyl-(1->3)-1D-myo-inositol + H2O <=> myo-Inositol + D-Galactose (R01194, EC 3.2.1.22). Catalysed by alpha-galactosidase: K1T35_08360, K1T35_22470.
- Raffinose => Sucrose. Raffinose + H2O <=> D-Galactose + Sucrose (R01103, EC 3.2.1.22). Catalysed by alpha-galactosidase: K1T35_08360, K1T35_22470.
- Sucrose => D-Glucose + D-Fructose. Sucrose + H2O <=> D-Fructose + D-Glucose (R00801, EC 3.2.1.20). Catalysed by alpha-glucosidase: K1T35_08650, K1T35_13925, K1T35_26160, K1T35_26270.
- Melibiose => D-Galactose + D-Glucose. Melibiose + H2O <=> D-Galactose + D-Glucose (R01101, EC 3.2.1.22). Catalysed by alpha-galactosidase: K1T35_08360, K1T35_22470.
- Stachyose => D-Galactose + Raffinose. Stachyose + H2O <=> Raffinose + D-Galactose (R03634, EC 3.2.1.22). Catalysed by alpha-galactosidase: K1T35_08360, K1T35_22470.
- D-Gal alpha 1->6D-Gal alpha 1->6D-Glucose => Melibiose + D-Galactose. D-Gal alpha 1->6D-Gal alpha 1->6D-Glucose + H2O <=> D-Galactose + Melibiose (R05549, EC 3.2.1.22). Catalysed by alpha-galactosidase: K1T35_08360, K1T35_22470.
- D-Glucose 1-phosphate <=> UDP-glucose. UTP + D-Glucose 1-phosphate <=> Diphosphate + UDP-glucose (R00289, EC 2.7.7.9). Catalysed by UTP--glucose-1-phosphate uridylyltransferase: K1T35_04260.
- D-Glucose 1-phosphate <=> alpha-D-Glucose 6-phosphate (R00959, EC 5.4.2.2). Catalysed by phosphoglucomutase: pgm (K1T35_12055).
- 3-beta-D-Galactosyl-sn-glycerol <=> Glycerol + D-Galactose. 3-beta-D-Galactosyl-sn-glycerol + H2O <=> D-Galactose + Glycerol (R01104, EC 3.2.1.22). Catalysed by alpha-galactosidase: K1T35_08360, K1T35_22470.
- Epimelibiose <=> D-Mannose + D-Galactose. Epimelibiose + H2O <=> D-Mannose + D-Galactose (R01329, EC 3.2.1.22). Catalysed by alpha-galactosidase: K1T35_08360, K1T35_22470.
- Melibiitol <=> D-Sorbitol + D-Galactose. Melibiitol + H2O <=> D-Sorbitol + D-Galactose (R02926, EC 3.2.1.22). Catalysed by alpha-galactosidase: K1T35_08360, K1T35_22470.

Name of this pathway: Galactose metabolism - Pseudonocardia sp. DSM 110487
KEGG pathway psds00052
Class: Metabolism > Carbohydrate metabolism

[Modules complete in this genome]
- Galactose degradation, Leloir pathway, galactose => alpha-D-glucose-1P (M00632)
- UDP-Gal biosynthesis, Gal => UDP-Gal (M00554)
- UDP-Galf biosynthesis, UDP-Glc => UDP-Galf (M01004)
